One subsystem of Achromobacter xylosoxidans GCA_010815595.1 (cristalzucsd/Achromobacter_xylosoxidans), a genome-scale metabolic model of Achromobacter xylosoxidans: 18 reactions and 31 genes.
The model file names no subsystems; reactions are grouped by the subsystem or pathway that their identifiers have in BiGG, VMH, KEGG or MetaCyc, so a group may be only a fragment of its pathway.

1. L-threonine dehydrogenase, EC 1.1.1.103
   L-Threonine + NAD+ => H+ + L-2-Amino-3-oxobutanoate + NADH  (cytoplasm)
   Genes: G_NEV06576__46__1 [NEV06576.1]

2. Glycine C-acetyltransferase, EC 2.3.1.29, 2.3.1.37
   Acetyl-CoA + Glycine <=> L-2-Amino-3-oxobutanoate + CoA  (cytoplasm)
   Genes: G_NEV07021__46__1 [NEV07021.1]

3. Glycerate kinase, EC 2.7.1.31, 2.7.1.165
   ATP + (R)-Glycerate => D-Glycerate 2-phosphate + H+ + ADP  (cytoplasm)
   Genes: G_NEV05504__46__1 [NEV05504.1]

4. (S)-alpha-hydroxyglutarate dehydrogenase, EC 1.1.1.272, 1.1.1.399
   NAD+ + (S)-2-Hydroxyglutarate <=> 2-Oxoglutarate + H+ + NADH  (cytoplasm)
   Genes: G_NEV07939__46__1 [NEV07939.1]

5. (R)-alpha-hydroxyglutarate dehydrogenase
   NAD+ + (R)-2-Hydroxyglutarate <=> 2-Oxoglutarate + H+ + NADH  (cytoplasm)
   Genes: G_NEV07939__46__1 [NEV07939.1]

6. Phospho-L-serine phosphatase (periplasmic), EC 3.1.3.3
   H2O + O-Phospho-L-serine => L-Serine + Phosphate  (periplasm)
   Genes: G_NEV07219__46__1 [NEV07219.1] or G_NEV04106__46__1 [NEV04106.1] or G_NEV07307__46__1 [NEV07307.1]

7. N-methyltryptophan oxidase, EC 1.5.3.2
   O2 + N-Methyltryptophan + H2O => Formaldehyde + L-Tryptophan + Hydrogen peroxide  (cytoplasm)
   Genes: G_NEV06666__46__1 [NEV06666.1] or G_NEV06682__46__1 [NEV06682.1] or G_NEV06486__46__1 [NEV06486.1] or G_NEV07858__46__1 [NEV07858.1]

8. Phosphoglycerate dehydrogenase, EC 1.1.1.95
   3-Phospho-D-glycerate + NAD+ => H+ + NADH + 3-Phosphohydroxypyruvate  (cytoplasm)
   Genes: G_NEV06680__46__1 [NEV06680.1] or G_NEV09114__46__1 [NEV09114.1] or G_NEV07002__46__1 [NEV07002.1] or G_NEV07939__46__1 [NEV07939.1] or G_NEV07092__46__1 [NEV07092.1] or G_NEV07390__46__1 [NEV07390.1] or G_NEV08766__46__1 [NEV08766.1] or G_NEV05162__46__1 [NEV05162.1] or G_NEV06201__46__1 [NEV06201.1] or G_NEV08515__46__1 [NEV08515.1]

9. Phosphoserine transaminase, EC 2.6.1.52
   L-Glutamate + 3-Phosphohydroxypyruvate => 2-Oxoglutarate + O-Phospho-L-serine  (cytoplasm)
   Genes: G_NEV05232__46__1 [NEV05232.1]

10. Phosphoserine phosphatase (L-serine), EC 3.1.3.3
   O-Phospho-L-serine + H2O => L-Serine + Phosphate  (cytoplasm)
   Genes: G_NEV07219__46__1 [NEV07219.1] or G_NEV04106__46__1 [NEV04106.1] or G_NEV07307__46__1 [NEV07307.1]

11. L-serine deaminase, EC 4.3.1.15, 4.3.1.19, 4.3.1.17
   L-Serine => Ammonium + Pyruvate  (cytoplasm)
   Genes: G_NEV04279__46__1 [NEV04279.1] or G_NEV06753__46__1 [NEV06753.1]

12. Glycine hydroxymethyltransferase, reversible, EC 2.1.2.1
   L-Serine + 5,6,7,8-Tetrahydrofolate <=> 5,10-Methylenetetrahydrofolate + H2O + Glycine  (cytoplasm)
   Genes: G_NEV05054__46__1 [NEV05054.1] or G_NEV05054__46__1 [NEV05054.1]

13. 4-hydroxy-L-threonine aldolase
   4-Hydroxy-L-threonine <=> Glycine + Glycolaldehyde  (cytoplasm)
   Genes: G_NEV06266__46__1 [NEV06266.1]

14. L-serine dehydrogenase, EC 1.1.1.276
   L-Serine + NADP+ <=> H+ + 2-Aminomalonate semialdehyde + NADPH  (cytoplasm)
   Genes: G_NEV06315__46__1 [NEV06315.1]

15. D-serine dehydrogenase
   NADP+ + D-Serine <=> H+ + 2-Aminomalonate semialdehyde + NADPH  (cytoplasm)
   Genes: G_NEV07438__46__1 [NEV07438.1]

16. D-serine deaminase, EC 4.3.1.18
   D-Serine => Ammonium + Pyruvate  (cytoplasm)
   Genes: G_NEV04631__46__1 [NEV04631.1]

17. S-2-hydroxyglutarate oxidase
   O2 + (S)-2-Hydroxyglutarate => 2-Oxoglutarate + Hydrogen peroxide  (cytoplasm)
   Genes: G_NEV08701__46__1 [NEV08701.1]

18. Sarcosine oxidase, EC 1.5.3.1
   O2 + H2O + Sarcosine => Formaldehyde + Glycine + Hydrogen peroxide  (cytoplasm)
   Genes: G_NEV06667__46__1 [NEV06667.1] or G_NEV06683__46__1 [NEV06683.1]

Subsystem: Glycine and Serine Metabolism